556261.0 (lanl/friendlyNets): Ubiquinone and other terpenoid-quinone biosynthesis
Organism: Clostridium sp. D5
11 reactions and 7 genes.
The model file names no subsystems; reactions are grouped by the subsystem or pathway that their identifiers have in BiGG, VMH, KEGG or MetaCyc, so a group may be only a fragment of its pathway.

- 2-Oxoglutarate + L-Tyrosine <-> L-Glutamate + p-hydroxyphenylpyruvate in the cytosol. L-Tyrosine:2-oxoglutarate aminotransferase (EC 2.6.1.1, 2.6.1.5, 2.6.1.57), encoded by EGB92035.1 or EGB92106.1 or EGB92035.1 or EGB92126.1 or EGB91557.1 or EGB90995.1 or EGB93482.1 or EGB92036.1 or EGB92035.1.
- Chorismate -> 4-Hydroxybenzoate + Pyruvate in the cytosol. chorismate pyruvate-lyase (4-hydroxybenzoate-forming) (EC 4.1.3.40), no gene assigned.
- 4-Hydroxybenzoate + Farnesylfarnesylgeraniol -> 3-Octaprenyl-4-hydroxybenzoate + PPi + H+ in the cytosol. all-trans-octaprenyl-diphosphate:4-hydroxybenzoate 3-octaprenyltransferase (EC 2.5.1.-, 2.5.1.39), no gene assigned.
- Chorismate -> Isochorismate in the cytosol. Chorismate hydroxymutase (EC 5.4.4.2, 5.4.99.6), no gene assigned.
- 2-Oxoglutarate + H+ + Isochorismate -> CO2 + 2-Succinyl-5-enolpyruvyl-6-hydroxy-3-cyclohexene-1-carboxylate in the cytosol. 2-succinyl-5-enolpyruvyl-6-hydroxy-3-cyclohexene-1-carboxylate synthase (EC 2.2.1.9), no gene assigned.
- 2-Succinyl-5-enolpyruvyl-6-hydroxy-3-cyclohexene-1-carboxylate -> SHCHC + Pyruvate in the cytosol. 2-succinyl-6-hydroxy-2,4-cyclohexadiene-1-carboxylate synthase (EC 4.2.99.20), no gene assigned.
- SHCHC -> H2O + Succinylbenzoate in the cytosol. (1R,6R)-6-hydroxy-2-succinylcyclohexa-2,4-diene-1-carboxylate hydrolyase (2-succinylbenzoate-forming) (EC 4.2.1.113), no gene assigned.
- Succinylbenzoate + ATP + CoA -> PPi + AMP + H+ + Succinylbenzoyl-CoA in the cytosol. O-Succinylbenzoate:CoA ligase (AMP-forming) (EC 6.2.1.26), no gene assigned.
- 2-Octaprenyl-6-methoxyphenol + NADPH + O2 -> H2O + NADP + H+ + 2-Octaprenyl-6-methoxy-1,4-benzoquinone in the cytosol. rxn03396 (EC 1.14.13.-), no gene assigned.
- 2-Octaprenyl-6-methoxy-1,4-benzoquinone + S-Adenosyl-L-methionine -> 2-Octaprenyl-3-methyl-6-methoxy-1,4-benzoquinone + S-Adenosyl-homocysteine + H+ in the cytosol. rxn03397_c0 (EC 2.1.1.201), no gene assigned.
- NADPH + O2 + H+ + 2-Octaprenyl-3-methyl-6-methoxy-1,4-benzoquinone -> 2-Octaprenyl-3-methyl-5-hydroxy-6-methoxy-1,4-benzoquinone + H2O + NADP in the cytosol. 2-Octaprenyl-3-methyl-6-methoxy-1,4-benzoquinone ,NADPH2:oxygen oxidoreductase (EC 1.14.13.-), no gene assigned.